Biosynthesis of secondary metabolites - Burkholderia orbicola (part 2 of 3)
KEGG pathway bcm01110
Organism: Burkholderia orbicola (Prokaryotes > Bacteria > Betaproteobacteria > Burkholderia)
The steps and any description are KEGG's general ones. This genome's genes are matched to them by orthology.

## Ornithine-ammonia cycle (module M00978, partly present)
6) L-Arginine <=> CO2 + Ammonia. Reaction R13308. No gene is listed for this step.

## Trehalose biosynthesis, D-glucose-1P => trehalose (module M00565, partly present)
1) D-Glucose 1-phosphate <=> ADP-glucose. Reaction R00948. No gene is listed for this step.
2) ADP-glucose <=> Amylose. Reaction R02421. No gene is listed for this step.
3) Amylose <=> Starch (R02110, EC 2.4.1.18). Catalysed by 1,4-alpha-glucan branching enzyme: Bcenmc03_6086.
4) Starch <=> Maltodextrin. Starch + n H2O <=> (n+1) Maltodextrin (R11261, EC 3.2.1.68). Catalysed by isoamylase: Bcenmc03_6085.
5) Maltodextrin <=> 1-alpha-D-[(1->4)-alpha-D-Glucosyl](n-1)-alpha-D-glucopyranoside (R01824, EC 5.4.99.15). Catalysed by (1->4)-alpha-D-glucan 1-alpha-D-glucosylmutase: Bcenmc03_6082.
6) 1-alpha-D-[(1->4)-alpha-D-Glucosyl](n-1)-alpha-D-glucopyranoside <=> alpha,alpha-Trehalose. 1-alpha-D-[(1->4)-alpha-D-Glucosyl](n-1)-alpha-D-glucopyranoside + H2O <=> alpha,alpha-Trehalose + Maltodextrin (R11256, EC 3.2.1.141). Catalysed by maltooligosyltrehalose trehalohydrolase: Bcenmc03_6084.

## C10-C20 isoprenoid biosynthesis, bacteria (module M00364, partly present)
1) Dimethylallyl diphosphate + Isopentenyl diphosphate <=> Geranyl diphosphate. Dimethylallyl diphosphate + Isopentenyl diphosphate <=> Diphosphate + Geranyl diphosphate (R01658, EC 2.5.1.1). Catalysed by farnesyl diphosphate synthase: Bcenmc03_3649.
2) Geranyl diphosphate + Isopentenyl diphosphate <=> trans,trans-Farnesyl diphosphate. Geranyl diphosphate + Isopentenyl diphosphate <=> Diphosphate + trans,trans-Farnesyl diphosphate (R02003, EC 2.5.1.10). Catalysed by farnesyl diphosphate synthase: Bcenmc03_3649.
3) trans,trans-Farnesyl diphosphate + Isopentenyl diphosphate <=> Geranylgeranyl diphosphate. Reaction R02061. No gene is listed for this step.

## Further reactions
* trans,trans-Farnesyl diphosphate <=> Presqualene diphosphate. 2 trans,trans-Farnesyl diphosphate <=> Diphosphate + Presqualene diphosphate (R00702, EC 2.5.1.21). Catalysed by farnesyl-diphosphate farnesyltransferase: Bcenmc03_3255.
* Presqualene diphosphate <=> Squalene. Presqualene diphosphate + NADPH + H+ <=> Diphosphate + Squalene + NADP+ (R02872, EC 2.5.1.21). Catalysed by farnesyl-diphosphate farnesyltransferase: Bcenmc03_3255.
* 3-Oxo-OPC8-CoA <=> OPC6-CoA. OPC6-CoA + Acetyl-CoA <=> CoA + 3-Oxo-OPC8-CoA (R07891, EC 2.3.1.16). Catalysed by acetyl-CoA acyltransferase: Bcenmc03_1927, Bcenmc03_2746.
* 3-Oxo-OPC6-CoA <=> OPC4-CoA. OPC4-CoA + Acetyl-CoA <=> CoA + 3-Oxo-OPC6-CoA (R07895, EC 2.3.1.16). Catalysed by acetyl-CoA acyltransferase: Bcenmc03_1927, Bcenmc03_2746.
* 3-Oxo-OPC4-CoA <=> (+)-7-Isojasmonic acid CoA. (+)-7-Isojasmonic acid CoA + Acetyl-CoA <=> CoA + 3-Oxo-OPC4-CoA (R07899, EC 2.3.1.16). Catalysed by acetyl-CoA acyltransferase: Bcenmc03_1927, Bcenmc03_2746.
* Geranylgeranyl diphosphate <=> Prephytoene diphosphate. 2 Geranylgeranyl diphosphate <=> Diphosphate + Prephytoene diphosphate (R02065, EC 2.5.1.32). Catalysed by 15-cis-phytoene synthase: Bcenmc03_1958.
* Prephytoene diphosphate <=> 15-cis-Phytoene. Prephytoene diphosphate <=> Diphosphate + 15-cis-Phytoene (R04218, EC 2.5.1.32). Catalysed by 15-cis-phytoene synthase: Bcenmc03_1958.
* Acetyl-CoA <=> Acetoacetyl-CoA. 2 Acetyl-CoA <=> CoA + Acetoacetyl-CoA (R00238, EC 2.3.1.16, 2.3.1.9). Catalysed by acetyl-CoA C-acetyltransferase: Bcenmc03_1814, Bcenmc03_1927, Bcenmc03_2783, Bcenmc03_6708, Bcenmc03_6768, Bcenmc03_6830, Bcenmc03_6898; acetyl-CoA acyltransferase: Bcenmc03_1927, Bcenmc03_2746.
* (S)-3-Hydroxy-3-methylglutaryl-CoA <=> (R)-Mevalonate. (R)-Mevalonate + CoA + 2 NAD+ <=> (S)-3-Hydroxy-3-methylglutaryl-CoA + 2 NADH + 2 H+ (R02081, EC 1.1.1.88). Catalysed by hydroxymethylglutaryl-CoA reductase: Bcenmc03_4013.
* trans-Anhydromevalonate 5-phosphate <=> Isopentenyl phosphate. trans-Anhydromevalonate 5-phosphate <=> Isopentenyl phosphate + CO2 (R12895, EC 4.1.1.126). Catalysed by flavin prenyltransferase: Bcenmc03_0479.
* Chorismate <=> Isochorismate (R01717, EC 5.4.4.2). Catalysed by salicylate biosynthesis isochorismate synthase: Bcenmc03_5284.
* 2-Phosphoglycolate <=> Glycolate. 2-Phosphoglycolate + H2O <=> Glycolate + Orthophosphate (R01334, EC 3.1.3.18). Catalysed by phosphoglycolate phosphatase: Bcenmc03_0507, Bcenmc03_1071, Bcenmc03_5407, Bcenmc03_5521.
* Glycolate + Oxygen <=> Glyoxylate + Hydrogen peroxide (R00475, EC 1.1.3.15). Catalysed by glycolate dehydrogenase FAD-linked subunit: Bcenmc03_0702; glycolate dehydrogenase FAD-binding subunit: Bcenmc03_0701; glycolate dehydrogenase iron-sulfur subunit: Bcenmc03_0700.
* Hydrogen peroxide <=> Oxygen. 2 Hydrogen peroxide <=> Oxygen + 2 H2O (R00009, EC 1.11.1.6). Catalysed by catalase: Bcenmc03_0031, Bcenmc03_3629, Bcenmc03_4238, Bcenmc03_6071.
* Glyoxylate + L-Glutamate <=> 2-Oxoglutarate + Glycine. Glycine + 2-Oxoglutarate <=> Glyoxylate + L-Glutamate (R00372, EC 2.6.1.-). Catalysed by 2-aminoadipate transaminase: Bcenmc03_2372, Bcenmc03_4020.
* Glycine <=> L-Serine. 5,10-Methylenetetrahydrofolate + Glycine + H2O <=> Tetrahydrofolate + L-Serine (R00945, EC 2.1.2.1). Catalysed by glycine hydroxymethyltransferase: Bcenmc03_0775, Bcenmc03_5200.
* Hydroxypyruvate <=> D-Glycerate. D-Glycerate + NAD+ <=> Hydroxypyruvate + NADH + H+ (R01388, EC 1.1.1.29, 1.1.1.81). Catalysed by glycerate dehydrogenase: Bcenmc03_1662; glyoxylate/hydroxypyruvate/2-ketogluconate reductase: Bcenmc03_1062, Bcenmc03_1744; glyoxylate/hydroxypyruvate reductase: Bcenmc03_2979, Bcenmc03_6281.
* Hydroxypyruvate <=> D-Glycerate. D-Glycerate + NADP+ <=> Hydroxypyruvate + NADPH + H+ (R01392, EC 1.1.1.79, 1.1.1.81). Catalysed by glyoxylate/hydroxypyruvate/2-ketogluconate reductase: Bcenmc03_1062, Bcenmc03_1744; glyoxylate/hydroxypyruvate reductase: Bcenmc03_2979, Bcenmc03_6281.
* Glycine <=> Ammonia. Glycine + Tetrahydrofolate + NAD+ <=> 5,10-Methylenetetrahydrofolate + Ammonia + CO2 + NADH + H+ (R01221, EC 1.4.1.27). Catalysed by glycine cleavage system P protein (glycine dehydrogenase): Bcenmc03_0157; dihydrolipoyl dehydrogenase: Bcenmc03_1219, Bcenmc03_1486, Bcenmc03_2153; glycine cleavage system T protein (aminomethyltransferase): Bcenmc03_0159; glycine cleavage system H protein: Bcenmc03_0158.
* Demethylmenaquinol <=> Menaquinol. Demethylmenaquinol + S-Adenosyl-L-methionine <=> Menaquinol + S-Adenosyl-L-homocysteine (R09736, EC 2.1.1.163). Catalysed by demethylmenaquinone methyltransferase / 2-methoxy-6-polyprenyl-1,4-benzoquinol methylase: Bcenmc03_2759.
* D-Fructose 6-phosphate <=> D-Mannose 6-phosphate. D-Mannose 6-phosphate <=> D-Fructose 6-phosphate (R00772, EC 5.3.1.8). Catalysed by mannose-1-phosphate guanylyltransferase / mannose-6-phosphate isomerase: Bcenmc03_0737, Bcenmc03_0850, Bcenmc03_3310, Bcenmc03_3705.
* D-Mannose 6-phosphate <=> D-Mannose 1-phosphate (R01818, EC 5.4.2.8). Catalysed by phosphomannomutase / phosphoglucomutase: Bcenmc03_0863.
* D-Mannose 1-phosphate <=> GDP-mannose. GTP + D-Mannose 1-phosphate <=> Diphosphate + GDP-mannose (R00885, EC 2.7.7.13). Catalysed by mannose-1-phosphate guanylyltransferase / mannose-6-phosphate isomerase: Bcenmc03_0737, Bcenmc03_0850, Bcenmc03_3310, Bcenmc03_3705.
* L-Galactose <=> L-Galactono-1,4-lactone. L-Galactose + NAD+ <=> L-Galactono-1,4-lactone + NADH + H+ (R07675, EC 1.1.1.122). Catalysed by D-threo-aldose 1-dehydrogenase: Bcenmc03_6312, Bcenmc03_6554.
* Tetracycline <=> Chlortetracycline. Tetracycline + FADH2 + Cl- + Oxygen + H+ <=> Chlortetracycline + FAD + 2 H2O (R11478, EC 1.14.19.49). Catalysed by tetracycline 7-halogenase / FADH2 O2-dependent halogenase: Bcenmc03_6985.
* Uroporphyrinogen III <=> Precorrin 2. 2 S-Adenosyl-L-methionine + Uroporphyrinogen III <=> 2 S-Adenosyl-L-homocysteine + Precorrin 2 (R03194, EC 2.1.1.107). Catalysed by uroporphyrin-III C-methyltransferase: Bcenmc03_1628, Bcenmc03_2475, Bcenmc03_5795; uroporphyrinogen III methyltransferase / synthase: Bcenmc03_2428.
* Anthraniloyl-CoA <=> 2-Methylquinolin-4-ol. Anthraniloyl-CoA + 2 Malonyl-CoA <=> 2-Methylquinolin-4-ol + 3 CO2 + 3 CoA (R12049, EC 2.3.1.-). Catalysed by acyl carrier protein: Bcenmc03_1082.
* Indoleglycerol phosphate <=> Indole. Indoleglycerol phosphate <=> Indole + D-Glyceraldehyde 3-phosphate (R02340, EC 4.2.1.20). Catalysed by tryptophan synthase alpha chain: Bcenmc03_3568; tryptophan synthase beta chain: Bcenmc03_3570.
* L-Methionine <=> S-Adenosyl-L-methionine. Orthophosphate + Diphosphate + S-Adenosyl-L-methionine <=> ATP + L-Methionine + H2O (R00177, EC 2.5.1.6). Catalysed by S-adenosylmethionine synthetase: Bcenmc03_3099.
* L-4-Hydroxyphenylglycine + L-Arginine + L-Serine <=> Nocardicin G. 5 ATP + 3 L-4-Hydroxyphenylglycine + L-Arginine + L-Serine + H2O <=> 5 AMP + 5 Diphosphate + Nocardicin G + L-4-Hydroxyphenylglycyl-L-arginine (R10880). Catalysed by MbtH protein: Bcenmc03_1608.
* Phosphoenolpyruvate <=> 3-Phosphonopyruvate (R00661, EC 5.4.2.9). Catalysed by phosphoenolpyruvate phosphomutase: Bcenmc03_3398.
* 3-Phosphonopyruvate <=> Phosphonoacetaldehyde. 3-Phosphonopyruvate <=> Phosphonoacetaldehyde + CO2 (R04053, EC 4.1.1.82). Catalysed by phosphonopyruvate decarboxylase: Bcenmc03_3399.
* N6-Hydroxy-L-lysine <=> N6-Acetyl-N6-hydroxy-L-lysine. Acetyl-CoA + N6-Hydroxy-L-lysine <=> CoA + N6-Acetyl-N6-hydroxy-L-lysine (R03168, EC 2.3.1.102). Catalysed by acetyl CoA:N6-hydroxylysine acetyl transferase: Bcenmc03_1617, Bcenmc03_1621.
* Prephenate <=> L-Arogenate. Oxaloacetate + L-Arogenate <=> L-Aspartate + Prephenate (R01731, EC 2.6.1.57). Catalysed by aromatic-amino-acid transaminase: Bcenmc03_2235, Bcenmc03_6004.
* L-Arogenate <=> L-Phenylalanine. L-Arogenate <=> L-Phenylalanine + H2O + CO2 (R00691, EC 4.2.1.51, 4.2.1.91). Catalysed by cyclohexadienyl dehydratase: Bcenmc03_0125; chorismate mutase / prephenate dehydratase: Bcenmc03_1002.
* 3-Dehydroshikimate <=> 3,4-Dihydroxybenzoate. 3-Dehydroshikimate <=> 3,4-Dihydroxybenzoate + H2O (R01627, EC 4.2.1.118). Catalysed by 3-dehydroshikimate dehydratase: Bcenmc03_4963.
* L-Glutamate + L-Cysteine => gamma-L-Glutamyl-L-cysteine. ATP + L-Glutamate + L-Cysteine <=> ADP + Orthophosphate + gamma-L-Glutamyl-L-cysteine (R00894, EC 6.3.2.2). Catalysed by glutamate---cysteine ligase: Bcenmc03_2875, Bcenmc03_3169.
* L-Histidine => Hercynine. L-Histidine + 3 S-Adenosyl-L-methionine + H+ <=> Hercynine + 3 S-Adenosyl-L-homocysteine (R01169, EC 2.1.1.44). Catalysed by L-histidine Nalpha-methyltransferase: Bcenmc03_0041.
* trans,trans-Farnesyl diphosphate <=> di-trans,poly-cis-Undecaprenyl diphosphate. trans,trans-Farnesyl diphosphate + 8 Isopentenyl diphosphate <=> di-trans,poly-cis-Undecaprenyl diphosphate + 8 Diphosphate (R06447, EC 2.5.1.31). Catalysed by undecaprenyl diphosphate synthase: Bcenmc03_2035.
* trans,trans-Farnesyl diphosphate <=> all-trans-Octaprenyl diphosphate. trans,trans-Farnesyl diphosphate + 5 Isopentenyl diphosphate <=> all-trans-Octaprenyl diphosphate + 5 Diphosphate (R09248, EC 2.5.1.90). Catalysed by octaprenyl-diphosphate synthase: Bcenmc03_0550.
* S-Farnesyl protein <=> Protein C-terminal S-farnesyl-L-cysteine. S-Farnesyl protein + H2O <=> Protein C-terminal S-farnesyl-L-cysteine + Peptide (R09845, EC 3.4.24.84). Catalysed by STE24 endopeptidase: Bcenmc03_1036.
* Acyl-carrier protein + Malonyl-CoA <=> Malonyl-[acyl-carrier protein]. Malonyl-CoA + Acyl-carrier protein <=> CoA + Malonyl-[acyl-carrier protein] (R01626, EC 2.3.1.39). Catalysed by [acyl-carrier-protein] S-malonyltransferase: Bcenmc03_1080, Bcenmc03_1247.
* Acetyl-CoA <=> Malonyl-CoA. ATP + Acetyl-CoA + HCO3- <=> ADP + Orthophosphate + Malonyl-CoA (R00742, EC 6.4.1.2). Catalysed by acetyl-CoA carboxylase, biotin carboxylase subunit: Bcenmc03_0573, Bcenmc03_2953; acetyl-CoA carboxylase carboxyl transferase subunit alpha: Bcenmc03_2095; acetyl-CoA carboxylase carboxyl transferase subunit beta: Bcenmc03_3567; acetyl-CoA carboxylase biotin carboxyl carrier protein: Bcenmc03_0574, Bcenmc03_2952.
* Acetaldehyde <=> Acetate. Acetaldehyde + NAD+ + H2O <=> Acetate + NADH + H+ (R00710, EC 1.2.1.3). Catalysed by aldehyde dehydrogenase (NAD+): Bcenmc03_1771, Bcenmc03_2422, Bcenmc03_4086, Bcenmc03_5649, Bcenmc03_6269, Bcenmc03_6577.
* Acetate <=> Acetyl-CoA. ATP + Acetate + CoA <=> AMP + Diphosphate + Acetyl-CoA (R00235, EC 6.2.1.1). Catalysed by acetyl-CoA synthetase: Bcenmc03_1298, Bcenmc03_2216, Bcenmc03_5151, Bcenmc03_5324, Bcenmc03_6706.
* Propanoyl-CoA + Acetyl-CoA <=> 2-Methylacetoacetyl-CoA. Propanoyl-CoA + Acetyl-CoA <=> CoA + 2-Methylacetoacetyl-CoA (R00927, EC 2.3.1.16). Catalysed by acetyl-CoA acyltransferase: Bcenmc03_1927, Bcenmc03_2746.
* cis-beta-D-Glucosyl-2-hydroxycinnamate <=> cis-2-Hydroxycinnamate. cis-beta-D-Glucosyl-2-hydroxycinnamate + H2O <=> cis-2-Hydroxycinnamate + D-Glucose (R04998, EC 3.2.1.21). Catalysed by beta-glucosidase: Bcenmc03_2418, Bcenmc03_3321.
* Acetaldehyde <=> Acetate. Acetaldehyde + NADP+ + H2O <=> Acetate + NADPH + H+ (R00711, EC 1.2.1.-). Catalysed by aldehyde dehydrogenase: Bcenmc03_0148.
* Malonyl-CoA <=> Dodecanoyl-[acyl-carrier protein]. Malonyl-CoA + Acetyl-CoA <=> Dodecanoyl-[acyl-carrier protein] (R11671). Catalysed by 3-oxoacyl-[acyl-carrier protein] reductase: Bcenmc03_1081, Bcenmc03_1396, Bcenmc03_2315, Bcenmc03_2390, Bcenmc03_2423, Bcenmc03_2504, Bcenmc03_3909, Bcenmc03_5482, Bcenmc03_6424; enoyl-[acyl-carrier protein] reductase I: Bcenmc03_5417; [acyl-carrier-protein] S-malonyltransferase: Bcenmc03_1080, Bcenmc03_1247.
* Pyruvate <=> Phosphoenolpyruvate. ATP + Pyruvate + H2O <=> AMP + Phosphoenolpyruvate + Orthophosphate (R00199, EC 2.7.9.2). Catalysed by pyruvate, water dikinase: Bcenmc03_2022.
* Pyruvate <=> Phosphoenolpyruvate. ATP + Pyruvate <=> ADP + Phosphoenolpyruvate (R00200, EC 2.7.1.40). Catalysed by pyruvate kinase: Bcenmc03_2656.
* Pyruvate <=> Acetyl-CoA. Pyruvate + CoA + NAD+ <=> Acetyl-CoA + CO2 + NADH + H+ (R00209, EC 1.2.1.104). Catalysed by pyruvate dehydrogenase E1 component: Bcenmc03_2155; dihydrolipoyl dehydrogenase: Bcenmc03_1219, Bcenmc03_1486, Bcenmc03_2153; pyruvate dehydrogenase E2 component (dihydrolipoyllysine-residue acetyltransferase): Bcenmc03_1861, Bcenmc03_2154, Bcenmc03_6877.
* Oxaloacetate <=> Phosphoenolpyruvate. GTP + Oxaloacetate <=> GDP + Phosphoenolpyruvate + CO2 (R00431, EC 4.1.1.32). Catalysed by phosphoenolpyruvate carboxykinase (GTP): Bcenmc03_5861.
* Oxaloacetate <=> Phosphoenolpyruvate. ITP + Oxaloacetate <=> IDP + Phosphoenolpyruvate + CO2 (R00726, EC 4.1.1.32). Catalysed by phosphoenolpyruvate carboxykinase (GTP): Bcenmc03_5861.
* 4-Coumarate <=> 4-Hydroxystyrene. 4-Coumarate <=> 4-Hydroxystyrene + CO2 (R02952, EC 4.1.1.102). Catalysed by flavin prenyltransferase: Bcenmc03_0479.
* Feruloyl-CoA <=> 4-Hydroxy-3-methoxyphenyl-beta-hydroxypropanoyl-CoA. Feruloyl-CoA + H2O <=> 4-Hydroxy-3-methoxyphenyl-beta-hydroxypropanoyl-CoA (R05772, EC 4.1.2.61). Catalysed by feruloyl-CoA hydratase/lyase: Bcenmc03_4593.
* 4-Hydroxy-3-methoxyphenyl-beta-hydroxypropanoyl-CoA <=> 4-Hydroxy-3-methoxy-benzaldehyde. 4-Hydroxy-3-methoxyphenyl-beta-hydroxypropanoyl-CoA <=> 4-Hydroxy-3-methoxy-benzaldehyde + Acetyl-CoA (R05773, EC 4.1.2.61). Catalysed by feruloyl-CoA hydratase/lyase: Bcenmc03_4593.
* Sinapyl alcohol <=> Syringyl lignin (R03919, EC 1.11.1.21). Catalysed by catalase-peroxidase: Bcenmc03_0694, Bcenmc03_5078.
* Dopamine <=> 3,4-Dihydroxyphenylacetaldehyde. Dopamine + H2O + Oxygen <=> 3,4-Dihydroxyphenylacetaldehyde + Ammonia + Hydrogen peroxide (R04300, EC 1.4.3.4). Catalysed by monoamine oxidase: Bcenmc03_4356, Bcenmc03_4367.
* L-Tyrosine <=> 3-(4-Hydroxyphenyl)pyruvate. L-Tyrosine + 2-Oxoglutarate <=> 3-(4-Hydroxyphenyl)pyruvate + L-Glutamate (R00734, EC 2.6.1.57, 2.6.1.9). Catalysed by histidinol-phosphate aminotransferase: Bcenmc03_0405, Bcenmc03_2816; aromatic-amino-acid transaminase: Bcenmc03_2235, Bcenmc03_6004.
* Coniferyl alcohol <=> Guaiacyl lignin (R02596, EC 1.11.1.21). Catalysed by catalase-peroxidase: Bcenmc03_0694, Bcenmc03_5078.
* 4-Coumaryl alcohol <=> p-Hydroxyphenyl lignin (R04007, EC 1.11.1.21). Catalysed by catalase-peroxidase: Bcenmc03_0694, Bcenmc03_5078.
* Dimethylallyl diphosphate <=> tRNA containing 6-isopentenyladenosine. Dimethylallyl diphosphate + tRNA adenine <=> Diphosphate + tRNA containing 6-isopentenyladenosine (R01122, EC 2.5.1.75). Catalysed by tRNA dimethylallyltransferase: Bcenmc03_0733.
* Dimethylallyl diphosphate <=> 1-Hydroxy-2-methyl-2-butenyl 4-diphosphate. Dimethylallyl diphosphate + 2 Oxidized ferredoxin + H2O <=> 1-Hydroxy-2-methyl-2-butenyl 4-diphosphate + 2 Reduced ferredoxin + 2 H+ (R08210, EC 1.17.7.4). Catalysed by 4-hydroxy-3-methylbut-2-en-1-yl diphosphate reductase: Bcenmc03_2524, Bcenmc03_4720.
* Menaquinone <=> Menaquinol. Menaquinone + H+ + NADH <=> Menaquinol + NAD+ (R02964, EC 1.6.5.2). Catalysed by NAD(P)H dehydrogenase (quinone): Bcenmc03_3756; NAD(P)H dehydrogenase (quinone): Bcenmc03_0295, Bcenmc03_1433, Bcenmc03_6542, Bcenmc03_6613; NAD(P)H dehydrogenase (quinone): Bcenmc03_4317, Bcenmc03_6230.
* Isochorismate <=> Salicylate. Isochorismate <=> Salicylate + Pyruvate (R06602, EC 4.2.99.21). Catalysed by isochorismate pyruvate lyase: Bcenmc03_5285.
* Phylloquinol <=> Phylloquinone. Phylloquinone + NADH + H+ <=> Phylloquinol + NAD+ (R03816, EC 1.6.5.2). Catalysed by NAD(P)H dehydrogenase (quinone): Bcenmc03_3756; NAD(P)H dehydrogenase (quinone): Bcenmc03_0295, Bcenmc03_1433, Bcenmc03_6542, Bcenmc03_6613; NAD(P)H dehydrogenase (quinone): Bcenmc03_4317, Bcenmc03_6230.
* Diacetyl <=> (S)-Acetoin. Diacetyl + NADH + H+ <=> (S)-Acetoin + NAD+ (R09078, EC 1.1.1.304). Catalysed by meso-butanediol dehydrogenase / (S,S)-butanediol dehydrogenase / diacetyl reductase: Bcenmc03_1864.
* L-Valine <=> 3-Methyl-2-oxobutanoic acid. L-Valine + Pyruvate <=> 3-Methyl-2-oxobutanoic acid + L-Alanine (R01215, EC 2.6.1.66). Catalysed by alanine-synthesizing transaminase: Bcenmc03_1879.
* 2-Oxoglutarate <=> Succinyl-CoA. 2-Oxoglutarate + CoA + NAD+ <=> Succinyl-CoA + CO2 + NADH + H+ (R08549, EC 1.2.1.105). Catalysed by 2-oxoglutarate dehydrogenase E1 component: Bcenmc03_1484; dihydrolipoyl dehydrogenase: Bcenmc03_1219, Bcenmc03_1486, Bcenmc03_2153; 2-oxoglutarate dehydrogenase E2 component (dihydrolipoamide succinyltransferase): Bcenmc03_1485.
* L-Glutamate <=> 2-Oxoglutarate. 2 L-Glutamate + NADP+ <=> L-Glutamine + 2-Oxoglutarate + NADPH + H+ (R00114, EC 1.4.1.13). Catalysed by glutamate synthase (NADPH) large chain: Bcenmc03_0381; glutamate synthase (NADPH) small chain: Bcenmc03_0382.
* L-Glutamate <=> L-Glutamyl 5-phosphate. ATP + L-Glutamate <=> ADP + L-Glutamyl 5-phosphate (R00239, EC 2.7.2.11). Catalysed by glutamate 5-kinase: Bcenmc03_0554.
* L-Glutamate <=> N-Acetyl-L-glutamate. Acetyl-CoA + L-Glutamate <=> CoA + N-Acetyl-L-glutamate (R00259, EC 2.3.1.1). Catalysed by glutamate N-acetyltransferase / amino-acid N-acetyltransferase: Bcenmc03_0540; amino-acid N-acetyltransferase: Bcenmc03_2174.
* N-Acetyl-L-glutamate <=> N-Acetyl-L-glutamate 5-phosphate. ATP + N-Acetyl-L-glutamate <=> ADP + N-Acetyl-L-glutamate 5-phosphate (R02649, EC 2.7.2.8). Catalysed by acetylglutamate kinase: Bcenmc03_3112, Bcenmc03_4000.
* Uroporphyrinogen I <=> Coproporphyrinogen I. Uroporphyrinogen I <=> Coproporphyrinogen I + 4 CO2 (R04972, EC 4.1.1.37). Catalysed by uroporphyrinogen decarboxylase: Bcenmc03_0126.
* Protoporphyrin <=> Magnesium protoporphyrin. ATP + Protoporphyrin + Magnesium cation + H2O <=> ADP + Orthophosphate + Magnesium protoporphyrin + 2 H+ (R03877, EC 6.6.1.1). Catalysed by magnesium chelatase subunit I: Bcenmc03_1632.
* Heme <=> Heme O. Heme + H2O + trans,trans-Farnesyl diphosphate <=> Heme O + Diphosphate (R07411, EC 2.5.1.141). Catalysed by heme o synthase: Bcenmc03_2848.
* Heme O <=> Heme A. Heme O + H2O + 2 Acceptor <=> Heme A + 2 Reduced acceptor (R07412, EC 1.17.99.9). Catalysed by heme a synthase: Bcenmc03_2849.
* Heme <=> Biliverdin-IX-delta. Heme + 3 Reduced acceptor + 3 Oxygen <=> Biliverdin-IX-delta + CO + Fe2+ + 3 Acceptor + 3 H2O (R11816, EC 1.14.99.58). Catalysed by heme oxygenase (biliverdin-IX-beta and delta-forming): Bcenmc03_0262.
* 3-Phospho-D-glycerate <=> 3-Phospho-D-glyceroyl phosphate. ATP + 3-Phospho-D-glycerate <=> ADP + 3-Phospho-D-glyceroyl phosphate (R01512, EC 2.7.2.3). Catalysed by phosphoglycerate kinase: Bcenmc03_2657.
* 3-Phospho-D-glycerate <=> 3-Phosphonooxypyruvate. 3-Phospho-D-glycerate + NAD+ <=> 3-Phosphonooxypyruvate + NADH + H+ (R01513, EC 1.1.1.95). Catalysed by D-3-phosphoglycerate dehydrogenase / 2-oxoglutarate reductase: Bcenmc03_3148, Bcenmc03_4873, Bcenmc03_5771.
* L-Serine <=> Pyruvate. L-Serine <=> Pyruvate + Ammonia (R00220, EC 4.3.1.17, 4.3.1.19). Catalysed by L-serine dehydratase: Bcenmc03_0155, Bcenmc03_5127; threonine dehydratase: Bcenmc03_1970, Bcenmc03_2763, Bcenmc03_6650; L-serine/L-threonine ammonia-lyase: Bcenmc03_1229.
* L-Serine <=> O-Phospho-L-serine. O-Phospho-L-serine + H2O <=> L-Serine + Orthophosphate (R00582, EC 3.1.3.3). Catalysed by phosphoserine phosphatase: Bcenmc03_1803.
* O-Phospho-L-serine <=> 3-Phosphonooxypyruvate. O-Phospho-L-serine + 2-Oxoglutarate <=> 3-Phosphonooxypyruvate + L-Glutamate (R04173, EC 2.6.1.52). Catalysed by phosphoserine aminotransferase: Bcenmc03_1001.
* L-Cystathionine <=> L-Homocysteine. L-Cystathionine + H2O <=> L-Homocysteine + Ammonia + Pyruvate (R01286, EC 4.4.1.13). Catalysed by cysteine-S-conjugate beta-lyase: Bcenmc03_1804; cysteine-S-conjugate beta-lyase: Bcenmc03_4437.
* L-Homocysteine <=> L-Methionine. 5-Methyltetrahydrofolate + L-Homocysteine <=> Tetrahydrofolate + L-Methionine (R00946, EC 2.1.1.13). Catalysed by 5-methyltetrahydrofolate--homocysteine methyltransferase: Bcenmc03_2931, Bcenmc03_2932.
* 2-(2'-Methylthio)ethylmalic acid <=> 3-(2'-Methylthio)ethylmalic acid (R08620, EC 4.2.1.170). Catalysed by 3-isopropylmalate/(R)-2-methylmalate dehydratase large subunit: Bcenmc03_3579.
* 2-Oxo-5-methylthiopentanoic acid <=> Homomethionine. 2-Oxo-5-methylthiopentanoic acid + L-Amino acid <=> Homomethionine + 2-Oxo acid (R08622, EC 2.6.1.-). Catalysed by branched-chain amino acid aminotransferase: Bcenmc03_2660, Bcenmc03_5661.
* L-Homocysteine <=> L-Methionine. 5-Methyltetrahydropteroyltri-L-glutamate + L-Homocysteine <=> Tetrahydropteroyltri-L-glutamate + L-Methionine (R04405, EC 2.1.1.14). Catalysed by 5-methyltetrahydropteroyltriglutamate--homocysteine methyltransferase: Bcenmc03_4982.
* D-Glycerate <=> 2-Phospho-D-glycerate. D-Glycerate + ATP <=> 2-Phospho-D-glycerate + ADP (R08572, EC 2.7.1.165). Catalysed by glycerate 2-kinase: Bcenmc03_1948.
* 2-Phospho-D-glycerate <=> Phosphoenolpyruvate. 2-Phospho-D-glycerate <=> Phosphoenolpyruvate + H2O (R00658, EC 4.2.1.11). Catalysed by enolase 1/2/3: Bcenmc03_2125.
* 2-Phospho-D-glycerate <=> 3-Phospho-D-glycerate (R01518, EC 5.4.2.11). Catalysed by 2,3-bisphosphoglycerate-dependent phosphoglycerate mutase: Bcenmc03_2868; 2,3-bisphosphoglycerate-dependent phosphoglycerate mutase: Bcenmc03_0652.
* Ammonia <=> L-Glutamine. L-Glutamine + H2O <=> L-Glutamate + Ammonia (R00256, EC 3.5.1.2, 6.3.5.5). Catalysed by glutaminase: Bcenmc03_5348; carbamoyl-phosphate synthase large subunit: Bcenmc03_1263; carbamoyl-phosphate synthase small subunit: Bcenmc03_1261.
* L-Proline <=> (S)-1-Pyrroline-5-carboxylate. L-Proline + NAD+ <=> (S)-1-Pyrroline-5-carboxylate + NADH + H+ (R01248, EC 1.5.1.2). Catalysed by pyrroline-5-carboxylate reductase: Bcenmc03_0698.
* L-Proline <=> (S)-1-Pyrroline-5-carboxylate. L-Proline + NADP+ <=> (S)-1-Pyrroline-5-carboxylate + NADPH + H+ (R01251, EC 1.5.1.2). Catalysed by pyrroline-5-carboxylate reductase: Bcenmc03_0698.
* L-Proline <=> (S)-1-Pyrroline-5-carboxylate. L-Proline + Quinone <=> (S)-1-Pyrroline-5-carboxylate + Hydroquinone (R01253, EC 1.5.5.2). Catalysed by RHH-type transcriptional regulator, proline utilization regulon repressor / proline dehydrogenase / delta 1-pyrroline-5-carboxylate dehydrogenase: Bcenmc03_0128.
* ATP + Glycerol <=> ADP + sn-Glycerol 3-phosphate (R00847, EC 2.7.1.30). Catalysed by glycerol kinase: Bcenmc03_2707.
* Links 1-Acylglycerol and Glycerol. 1-Acylglycerol + H2O <=> Glycerol + Fatty acid (R01351, EC 3.1.1.23). Catalysed by acylglycerol lipase: Bcenmc03_1017.
* Links D-Glyceraldehyde and D-Glycerate. D-Glyceraldehyde + NAD+ + H2O <=> D-Glycerate + NADH + H+ (R01752, EC 1.2.1.3). Catalysed by aldehyde dehydrogenase (NAD+): Bcenmc03_1771, Bcenmc03_2422, Bcenmc03_4086, Bcenmc03_5649, Bcenmc03_6269, Bcenmc03_6577.
* Links Triacylglycerol and 1,2-Diacyl-sn-glycerol. Triacylglycerol + H2O <=> 1,2-Diacyl-sn-glycerol + Fatty acid (R02250, EC 3.1.1.3). Catalysed by triacylglycerol lipase: Bcenmc03_3612.
* CDP-diacylglycerol <=> Phosphatidylserine. CDP-diacylglycerol + L-Serine <=> CMP + Phosphatidylserine (R01800, EC 2.7.8.8). Catalysed by CDP-diacylglycerol---serine O-phosphatidyltransferase: Bcenmc03_2284.
* Phosphatidylserine <=> Phosphatidylethanolamine. Phosphatidylserine <=> Phosphatidylethanolamine + CO2 (R02055, EC 4.1.1.65). Catalysed by phosphatidylserine decarboxylase: Bcenmc03_2285, Bcenmc03_6081.
* Phosphatidate <=> CDP-diacylglycerol. CTP + Phosphatidate <=> Diphosphate + CDP-diacylglycerol (R01799, EC 2.7.7.41). Catalysed by phosphatidate cytidylyltransferase: Bcenmc03_1350, Bcenmc03_2034.
* Phosphatidate <=> 1-Acyl-sn-glycerol 3-phosphate. Phosphatidate + CoA <=> 1-Acyl-sn-glycerol 3-phosphate + Acyl-CoA (R02241, EC 2.3.1.51). Catalysed by 1-acyl-sn-glycerol-3-phosphate acyltransferase: Bcenmc03_0840, Bcenmc03_2731.
* Phosphatidylcholine <=> 1,2-Diacyl-sn-glycerol. Phosphatidylcholine + H2O <=> 1,2-Diacyl-sn-glycerol + Choline phosphate (R01312, EC 3.1.4.3). Catalysed by phospholipase C: Bcenmc03_1142, Bcenmc03_3165, Bcenmc03_4738, Bcenmc03_5037, Bcenmc03_5840, Bcenmc03_6410.
* 1,2-Diacyl-sn-glycerol <=> Phosphatidate. ATP + 1,2-Diacyl-sn-glycerol <=> ADP + Phosphatidate (R02240, EC 2.7.1.107). Catalysed by diacylglycerol kinase (ATP): Bcenmc03_2295.
* Phosphatidylethanolamine <=> 1,2-Diacyl-sn-glycerol. Phosphatidylethanolamine + H2O <=> 1,2-Diacyl-sn-glycerol + Ethanolamine phosphate (R02052, EC 3.1.4.3). Catalysed by phospholipase C: Bcenmc03_1142, Bcenmc03_3165, Bcenmc03_4738, Bcenmc03_5037, Bcenmc03_5840, Bcenmc03_6410.
* Phosphatidylethanolamine <=> Phosphatidyl-N-methylethanolamine. S-Adenosyl-L-methionine + Phosphatidylethanolamine <=> S-Adenosyl-L-homocysteine + Phosphatidyl-N-methylethanolamine (R02056, EC 2.1.1.17). Catalysed by phosphatidylethanolamine/phosphatidyl-N-methylethanolamine N-methyltransferase: Bcenmc03_4139.
* Phosphatidyl-N-methylethanolamine <=> Phosphatidyl-N-dimethylethanolamine. S-Adenosyl-L-methionine + Phosphatidyl-N-methylethanolamine <=> S-Adenosyl-L-homocysteine + Phosphatidyl-N-dimethylethanolamine (R03424, EC 2.1.1.71). Catalysed by phosphatidylethanolamine/phosphatidyl-N-methylethanolamine N-methyltransferase: Bcenmc03_4139.
* Phosphatidyl-N-dimethylethanolamine <=> Phosphatidylcholine. S-Adenosyl-L-methionine + Phosphatidyl-N-dimethylethanolamine <=> S-Adenosyl-L-homocysteine + Phosphatidylcholine (R01320, EC 2.1.1.71). Catalysed by phosphatidylethanolamine/phosphatidyl-N-methylethanolamine N-methyltransferase: Bcenmc03_4139.
* ADP <=> ATP. ATP + NDP <=> ADP + Nucleoside triphosphate (R00331, EC 2.7.4.6). Catalysed by nucleoside-diphosphate kinase: Bcenmc03_1839.
* L-Glutamate 5-semialdehyde <=> L-Glutamyl 5-phosphate. L-Glutamate 5-semialdehyde + Orthophosphate + NADP+ <=> L-Glutamyl 5-phosphate + NADPH + H+ (R03313, EC 1.2.1.41). Catalysed by glutamate-5-semialdehyde dehydrogenase: Bcenmc03_0624.
* N-Acetyl-L-glutamate 5-semialdehyde <=> N-Acetyl-L-glutamate 5-phosphate. N-Acetyl-L-glutamate 5-semialdehyde + Orthophosphate + NADP+ <=> N-Acetyl-L-glutamate 5-phosphate + NADPH + H+ (R03443, EC 1.2.1.38). Catalysed by N-acetyl-gamma-glutamyl-phosphate reductase: Bcenmc03_0294, Bcenmc03_4530.
* L-Ornithine <=> Putrescine. L-Ornithine <=> Putrescine + CO2 (R00670, EC 4.1.1.17). Catalysed by ornithine decarboxylase: Bcenmc03_3515.
* S-Adenosylmethioninamine + Putrescine <=> Spermidine. S-Adenosylmethioninamine + Putrescine <=> 5'-Methylthioadenosine + Spermidine (R01920, EC 2.5.1.16). Catalysed by spermidine synthase: Bcenmc03_0604, Bcenmc03_5393, Bcenmc03_6163.
* L-Ornithine <=> L-Proline. L-Ornithine <=> L-Proline + Ammonia (R00671, EC 4.3.1.12). Catalysed by ornithine cyclodeaminase: Bcenmc03_3943.
